One subsystem of 177416.18 (emmamglass/PATHGENN), a genome-scale metabolic model of Francisella tularensis subsp. tularensis SCHU S4: 5 reactions and 6 genes.
The model file names no subsystems; reactions are grouped by the subsystem or pathway that their identifiers have in BiGG, VMH, KEGG or MetaCyc, so a group may be only a fragment of its pathway.
Gene identifiers with a prefix, such as ftu:FTT_1391, appear to be sequence matches in KEGG and can belong to other species.

1. L-Aspartate 1-Carboxy-Lyase (Beta-Alanine-Forming), EC 4.1.1.11, 4.1.1.15
   L-Aspartate + H+ → beta-Alanine + CO2  (cytosol)
   Genes: ftu:FTT_1722c or ftu:FTT_1391

2. 3-aminopropanal:NAD+ oxidoreductase, EC 1.2.1.-, 1.2.1.19, 1.2.1.3
   3-Aminopropanal + H2O + NAD ⇌ NADH + 2 H+ + beta-Alanine  (cytosol)
   Genes: ftu:FTT_0552

3. Pantoate:Beta-Alanine Ligase (Amp-Forming), EC 6.3.2.1
   Pantoate + ATP + beta-Alanine → PPi + AMP + 2 H+ + PAN  (cytosol)
   Genes: ftu:FTT_1390

4. 3-Hydroxypropionyl-CoA hydro-lyase, EC 4.2.1.116, 4.2.1.17
   3-Hydroxypropanoyl-CoA ⇌ H2O + Acrylyl-CoA  (cytosol)
   Genes: dex:HWD60_13890

5. Propanoyl-Coa:(Acceptor) 2,3-Oxidoreductase, EC 1.3.99.3
   Acrylyl-CoA + FADH2 → FAD + Propionyl-CoA  (cytosol)
   Genes: ftu:FTT_1529

Subsystem: beta-Alanine metabolism